One subsystem of SRR9222355.asm1 (Gibbons-Lab/2021_microbiome_course_data), a genome-scale metabolic model of an organism or community that the file does not name: 3 reactions and 3 genes.
The model file names no subsystems; reactions are grouped by the subsystem or pathway that their identifiers have in BiGG, VMH, KEGG or MetaCyc, so a group may be only a fragment of its pathway.

1. UDP-N-acetylglucosamine diphosphorylase
   N-Acetyl-D-glucosamine 1-phosphate + UTP + H+ -> Diphosphate + UDP-N-acetyl-D-glucosamine  (cytosol)
   Genes: k79_91_18

2. UDP-N-acetylglucosamine 1-carboxyvinyltransferase
   Phosphoenolpyruvate + UDP-N-acetyl-D-glucosamine -> Phosphate + UDP-N-acetyl-3-O-(1-carboxyvinyl)-D-glucosamine  (cytosol)
   Genes: k79_53_49

3. UDP-N-acetylglucosamine-N-acetylmuramyl-(pentapeptide)pyrophosphoryl-undecaprenol N-acetylglucosamine transferase
   Undecaprenyl-diphospho-N-acetylmuramoyl-L-alanyl-gamma-D-glutamyl-L-lysyl-D-alanyl-D-alanine + UDP-N-acetyl-D-glucosamine <-> Undecaprenyl-diphospho-N-acetylmuramoyl-(N-acetylglucosamine)-L-alanyl-gamma-D-glutamyl-L-lysyl-D-alanyl-D-alanine + UDP + H+  (cytosol)
   Genes: k79_2_67

Genes: k79_53_49, k79_91_18, k79_2_67

Subsystem: Cell Wall/Membrane/Envelope Metabolism